# Lipopolysaccharide biosynthesis - Cobetia sp. D5
KEGG pathway cobd00540
Organism: Cobetia sp. D5 (Prokaryotes > Bacteria > other Gammaproteobacteria > Cobetia)
The steps and any description are KEGG's general ones. This genome's genes are matched to them by orthology.
Only part of this genome's gene assignments is listed here.
Class: Metabolism > Glycan biosynthesis and metabolism

Lipopolysaccharide (LPS) is the major component of the outer membrane of Gram-negative bacteria consisting of three domains: a hydrophobic anchor called lipid A, a non-repeating core oligosaccharide (OS) and a repetitive glycan polymer called O-antigen or O-polysaccharide (O-PS). The enzymes for the biosynthesis of lipid A are well conserved among Gram-negative bacterial species. The core OS connecting lipid A with O-antigen is divided into inner and outer parts. Five core types, K-12 and R1-R4, are identified in Escherichia coli, with the common inner part composed of Kdo (ketodeoxyoctulosonic acid) and Hep (heptose) residues and the outer part made of various sugar residues. O-antigen is the most variable part used for serotyping of pathogenic Escherichia coli, where about 170 types are known. All three domains are involved in toxicity, pathogenicity, antimicrobial resistance and other activities.

## KDO2-lipid A biosynthesis, Raetz pathway, LpxL-LpxM type (module M00060, partly present)
1) UDP-N-acetyl-alpha-D-glucosamine => UDP-3-O-(3-hydroxytetradecanoyl)-N-acetylglucosamine. (3R)-3-Hydroxytetradecanoyl-[acyl-carrier protein] + UDP-N-acetyl-alpha-D-glucosamine <=> Acyl-carrier protein + UDP-3-O-(3-hydroxytetradecanoyl)-N-acetylglucosamine (R04567, EC 2.3.1.129). Catalysed by UDP-N-acetylglucosamine acyltransferase: lpxA (U0O11_15720).
2) UDP-3-O-(3-hydroxytetradecanoyl)-N-acetylglucosamine => UDP-3-O-(3-hydroxytetradecanoyl)-D-glucosamine. UDP-3-O-(3-hydroxytetradecanoyl)-N-acetylglucosamine + H2O <=> UDP-3-O-(3-hydroxytetradecanoyl)-D-glucosamine + Acetate (R04587, EC 3.5.1.108). Catalysed by UDP-3-O-[3-hydroxymyristoyl] N-acetylglucosamine deacetylase: lpxC (U0O11_03660).
3) UDP-3-O-(3-hydroxytetradecanoyl)-D-glucosamine => UDP-2,3-bis(3-hydroxytetradecanoyl)glucosamine. UDP-3-O-(3-hydroxytetradecanoyl)-D-glucosamine + (3R)-3-Hydroxytetradecanoyl-[acyl-carrier protein] <=> UDP-2,3-bis(3-hydroxytetradecanoyl)glucosamine + Acyl-carrier protein (R04550, EC 2.3.1.191). Catalysed by UDP-3-O-[3-hydroxymyristoyl] glucosamine N-acyltransferase: lpxD (U0O11_15730).
4) UDP-2,3-bis(3-hydroxytetradecanoyl)glucosamine => Lipid X. Reaction R04549.
5) UDP-2,3-bis(3-hydroxytetradecanoyl)glucosamine + Lipid X => Lipid A disaccharide. UDP-2,3-bis(3-hydroxytetradecanoyl)glucosamine + Lipid X <=> UDP + Lipid A disaccharide (R04606, EC 2.4.1.182). Catalysed by lipid-A-disaccharide synthase: lpxB (U0O11_15715).
6) Lipid A disaccharide => 2,3,2'3'-Tetrakis(3-hydroxytetradecanoyl)-D-glucosaminyl-1,6-beta-D-glucosamine 1,4'-bisphosphate. ATP + Lipid A disaccharide <=> ADP + 2,3,2'3'-Tetrakis(3-hydroxytetradecanoyl)-D-glucosaminyl-1,6-beta-D-glucosamine 1,4'-bisphosphate (R04657, EC 2.7.1.130). Catalysed by tetraacyldisaccharide 4'-kinase: lpxK (U0O11_04375).
7) 2,3,2'3'-Tetrakis(3-hydroxytetradecanoyl)-D-glucosaminyl-1,6-beta-D-glucosamine 1,4'-bisphosphate => 3-Deoxy-D-manno-octulosonyl-lipid IV(A). 2,3,2'3'-Tetrakis(3-hydroxytetradecanoyl)-D-glucosaminyl-1,6-beta-D-glucosamine 1,4'-bisphosphate + CMP-3-deoxy-D-manno-octulosonate <=> 3-Deoxy-D-manno-octulosonyl-lipid IV(A) + CMP (R04658, EC 2.4.99.12). Catalysed by 3-deoxy-D-manno-octulosonic-acid transferase: waaA (U0O11_00090).
8) 3-Deoxy-D-manno-octulosonyl-lipid IV(A) => KDO2-lipid IVA. 3-Deoxy-D-manno-octulosonyl-lipid IV(A) + CMP-3-deoxy-D-manno-octulosonate <=> KDO2-lipid IVA + CMP (R05074, EC 2.4.99.13). Catalysed by 3-deoxy-D-manno-octulosonic-acid transferase: waaA.
9) KDO2-lipid IVA => Lauroyl-KDO2-lipid IV(A). Reaction R05146.
10) Lauroyl-KDO2-lipid IV(A) => KDO2-lipid A. Reaction R05075.

## Further reactions
3-Deoxy-D-manno-octulosonyl-lipid IV(A) + CMP-3-deoxy-D-manno-octulosonate <=> Di[3-deoxy-D-manno-octulosonyl]-lipid IV(A) + CMP (R06285, EC 2.4.99.13). Catalysed by 3-deoxy-D-manno-octulosonic-acid transferase: waaA.

## Other genes on the map
waaF (U0O11_00055): lipopolysaccharide heptosyltransferase II [K02843; EC 2.4.99.24]
